Gut microbiome atlas model msp_0091: Lipopolysaccharide biosynthesis
Organism: Prevotella sp. CAG:604 (metagenomic species pangenome msp_0091)
14 reactions.
The model file names no subsystems; reactions are grouped by the subsystem or pathway that their identifiers have in BiGG, VMH, KEGG or MetaCyc, so a group may be only a fragment of its pathway.

1. 2-Dehydro-3-deoxy-D-octonate-8-phosphate (rxn02331), EC 2.5.1.55, 4.1.2.16
   H2O + Phosphoenolpyruvate + D-Arabinose5-phosphate => Phosphate + H+ + 3-Deoxy-D-manno-octulosonate8-phosphate  (cytosol)

2. 3-Deoxy-D-manno-octulosonate-8-phosphate 8-phosphohydrolase (rxn02404), EC 3.1.3.45
   H2O + 3-Deoxy-D-manno-octulosonate8-phosphate => Phosphate + H+ + KDO  (cytosol)

3. CTP:3-deoxy-D-manno-octulosonate cytidylyltransferase (rxn02405), EC 2.7.7.38
   CTP + KDO => PPi + CMP-KDO  (cytosol)

4. 3-deoxy-D-manno-octulosonic acid transferase (rxn03182), EC 2.-.-.-
   CMP-KDO + Lipid IV(A) <=> CMP + KDO-lipid IV(A)  (cytosol)

5. 3-deoxy-D-manno-octulosonic acid transferase (rxn03439), EC 2.-.-.-
   CMP-KDO + KDO-lipid IV(A) <=> CMP + kdo2-lipid iva  (cytosol)

6. Endotoxin Synthesis (lauroyl transferase) (rxn06865), EC 2.3.1.-
   kdo2-lipid iva + Dodecanoyl-ACP => Lauroyl-KDO2-lipid IV(A) + ACP  (cytosol)

7. Endotoxin Synthesis (myristoyl transferase) (rxn06848), EC 2.3.1.-
   Lauroyl-KDO2-lipid IV(A) + Myristoyl-ACP => kdo2-lipid a + ACP  (cytosol)

8. sedoheptulose 7-phosphate isomerase (rxn03917), EC 5.-.-.-
   Sedoheptulose7-phosphate <=> D-Glycero-D-manno-heptose7-phosphate  (cytosol)

9. (R)-3-Hydroxytetradecanoly-[acyl-carrier-protein]:UDP-N-acetyl- (rxn06729), EC 2.3.1.129
   UDP-N-acetylglucosamine + HMA => UDP-3-O-(beta-hydroxymyristoyl)-N-acetylglucosamine + ACP  (cytosol)

10. UDP-3-O-acetylglucosamine deacetylase (rxn03146), EC 3.5.1.-
   H2O + UDP-3-O-(beta-hydroxymyristoyl)-N-acetylglucosamine => Acetate + UDP-3-O-(beta-hydroxymyristoyl)-D-glucosamine  (cytosol)

11. UDP-3-O-(3-hydroxymyristoyl)glucosamine acyltransferase (rxn06723), EC 2.3.1.-
   UDP-3-O-(beta-hydroxymyristoyl)-D-glucosamine + HMA => H+ + UDP-2,3-bis(3-hydroxytetradecanoyl)glucosamine + ACP  (cytosol)

12. UDP-2,3-bis(3-hydroxytetradecanoyl)glucosamine diphosphatase (rxn03130), EC 3.6.1.-
   H2O + UDP-2,3-bis(3-hydroxytetradecanoyl)glucosamine => UMP + Lipid X  (cytosol)

13. UDP-2,3-bis(3-hydroxytetradecanoyl)-beta-D-glucosamine:2,3-bis-(3- (rxn03159), EC 2.4.1.182
   UDP-2,3-bis(3-hydroxytetradecanoyl)glucosamine + Lipid X <=> UDP + Lipid A disaccharide  (cytosol)

14. ATP:2,3,2',3'-tetrakis(3-hydroxytetradecanoyl)-D-glucosaminyl-beta- (rxn03181), EC 2.7.1.130
   ATP + Lipid A disaccharide => ADP + Lipid IV(A)  (cytosol)